Linoleic acid metabolism in Enterobacter cloacae subsp. cloacae ENHKU01
Subsystem of Path2Models BMID000000142798, a genome-scale metabolic model of Enterobacter cloacae subsp. cloacae ENHKU01. It holds 1 reaction and 1 gene.
The model assigns no subsystems; reactions are grouped by the KEGG pathway of their KEGG reaction, so a group may be only a fragment of its pathway. Arrows are two-way because the pipeline did not curate directions.

reaction | equation | compartment | EC | gene rule | PMID
Phosphatidylcholine 2-acylhydrolase | linoleate + 1-acylglycerophosphocholine <=> a 1,2-diacyl-sn-glycero-3-phosphocholine + H2O | intracellular | 3.1.1.4 | ECENHK_21285 | -